Automatically generated from KEGG database (eljungqvist/eciGEL): Amino sugar and nucleotide sugar metabolism
Organism: an organism or community that the file does not name
29 reactions and 12 genes.

reaction | equation | compartment | EC | gene rule | PMID
R02705: ATP:N-acyl-D-mannosamine 6-phosphotransferase | ATP + N-Acetyl-D-mannosamine + 0.0926195 prot_AKU25757.1 -> ADP + H+ + N-Acetyl-D-mannosamine 6-phosphate | cytosol | 2.7.1.60 | IB49_04020 | -
R07659: rxn07474 | 2-Oxoglutarate + UDP-L-Ara4N + 57.7971 prot_AKU26408.1 -> L-Glutamate + UDP-L-Ara4O | cytosol | 2.6.1.87 | IB49_08005 | -
R10141: UDP-2-acetamido-3-amino-2,3-dideoxy-alpha-D-glucuronate:2-oxoglutarate aminotransferase | 2-Oxoglutarate + UDP-2-acetamido-3-amino-2,3-dideoxy-alpha-D-glucuronate + 1.12106 prot_AKU26408.1 -> L-Glutamate + UDP-2-acetamido-2-deoxy-alpha-D-ribo-hex-3-uluronate | cytosol | 2.6.1.98 | IB49_08005 | -
R10140_REV: UDP-N-acetyl-2-amino-2-deoxy-alpha-D-glucuronate:NAD+ 3-oxidoreductase (reversible) | NADH + H+ + UDP-2-acetamido-2-deoxy-alpha-D-ribo-hex-3-uluronate + 0.0679562 prot_AKU26406.1 -> NAD+ + UDP-N-acetyl-2-amino-2-deoxy-D-glucuronate | cytosol | 1.1.1.335 | IB49_07995 | -
R10140: UDP-N-acetyl-2-amino-2-deoxy-alpha-D-glucuronate:NAD+ 3-oxidoreductase | NAD+ + UDP-N-acetyl-2-amino-2-deoxy-D-glucuronate + 0.0139601 prot_AKU26406.1 -> NADH + H+ + UDP-2-acetamido-2-deoxy-alpha-D-ribo-hex-3-uluronate | cytosol | 1.1.1.335 | IB49_07995 | -
R10460: GDP-4-amino-4,6-dideoxy-alpha-D-mannose:2-oxoglutarate aminotransferase | 2-Oxoglutarate + GDP-4-amino-4,6-dideoxy-alpha-D-mannose + 1.30034 prot_AKU26408.1 -> L-Glutamate + GDP-4-dehydro-6-deoxy-D-mannose | cytosol | 2.6.1.102 | IB49_08005 | -
R00416: UTP:N-acetyl-alpha-D-glucosamine-1-phosphate uridylyltransferase | UTP + H+ + N-Acetyl-alpha-D-glucosamine 1-phosphate + 0.885997 prot_AKU26791.1 -> Diphosphate + UDP-N-acetyl-alpha-D-glucosamine | cytosol | 2.7.7.23 | IB49_10420 | -
R00416_REV: UTP:N-acetyl-alpha-D-glucosamine-1-phosphate uridylyltransferase (reversible) | Diphosphate + UDP-N-acetyl-alpha-D-glucosamine + 0.175939 prot_AKU26791.1 -> UTP + H+ + N-Acetyl-alpha-D-glucosamine 1-phosphate | cytosol | 2.7.7.23 | IB49_10420 | -
R00418: UDP-N-acetyl-D-glucosamine 4-epimerase | UDP-N-acetyl-alpha-D-glucosamine + 0.0544641 prot_AKU26579.1 -> UDP-N-acetyl-D-galactosamine | cytosol | 5.1.3.2, 5.1.3.7 | IB49_09140 | -
R00418_REV: UDP-N-acetyl-D-glucosamine 4-epimerase (reversible) | UDP-N-acetyl-D-galactosamine + 0.999241 prot_AKU26579.1 -> UDP-N-acetyl-alpha-D-glucosamine | cytosol | 5.1.3.2, 5.1.3.7 | IB49_09140 | -
R00420: UDP-N-acetyl-D-glucosamine 2-epimerase | UDP-N-acetyl-alpha-D-glucosamine + 0.581486 prot_AKU26404.1 -> UDP-N-acetyl-D-mannosamine | cytosol | 5.1.3.14 | IB49_07975 | -
R00420_REV: UDP-N-acetyl-D-glucosamine 2-epimerase (reversible) | UDP-N-acetyl-D-mannosamine + 0.28722 prot_AKU26404.1 -> UDP-N-acetyl-alpha-D-glucosamine | cytosol | 5.1.3.14 | IB49_07975 | -
R00421: UDP-N-acetyl-D-glucosamine:NAD+ 6-oxidoreductase | H2O + 2 NAD+ + UDP-N-acetyl-alpha-D-glucosamine + 0.442839 prot_AKU26405.1 -> 2 NADH + 3 H+ + UDP-N-acetyl-2-amino-2-deoxy-D-glucuronate | cytosol | 1.1.1.136 | IB49_07990 | -
R03317: UDP-N-acetyl-alpha-D-mannosamine:NAD+ 6-oxidoreductase | H2O + 2 NAD+ + UDP-N-acetyl-D-mannosamine + 0.378166 prot_AKU26405.1 -> 2 NADH + 2 H+ + UDP-N-acetyl-D-mannosaminouronate | cytosol | 1.1.1.336 | IB49_07990 | -
R06894: rxn04703 | H2O + 2 NAD+ + UDP-N-acetyl-D-galactosamine + 0.391643 prot_AKU26405.1 -> 2 NADH + 2 H+ + UDP-N-acetyl-D-galactosaminuronic acid | cytosol | 1.1.1.- | IB49_07990 | -
R00765: D-glucosamine-6-phosphate aminohydrolase (ketol isomerizing); | H2O + D-Glucosamine 6-phosphate + 0.020127 prot_AKU25622.1 -> Ammonia + D-Fructose 6-phosphate | cytosol | 3.5.99.6 | IB49_03165 | -
R00765_REV: D-glucosamine-6-phosphate aminohydrolase (ketol isomerizing); (reversible) | Ammonia + D-Fructose 6-phosphate + 0.0961266 prot_AKU25622.1 -> H2O + D-Glucosamine 6-phosphate | cytosol | 3.5.99.6 | IB49_03165 | -
R02060_REV: D-Glucosamine 1-phosphate 1,6-phosphomutase; (reversible) | H+ + D-Glucosamine 6-phosphate + 0.0877019 prot_AKU26897.1 -> alpha-D-Glucosamine 1-phosphate | cytosol | 5.4.2.10 | IB49_11115 | -
R02060: D-Glucosamine 1-phosphate 1,6-phosphomutase; | alpha-D-Glucosamine 1-phosphate + 0.234863 prot_AKU26897.1 -> H+ + D-Glucosamine 6-phosphate | cytosol | 5.4.2.10 | IB49_11115 | -
R05332: Acetyl-CoA:D-glucosamine-1-phosphate N-acetyltransferase | Acetyl-CoA + alpha-D-Glucosamine 1-phosphate + 0.0770146 prot_AKU26791.1 -> CoA + H+ + N-Acetyl-alpha-D-glucosamine 1-phosphate | cytosol | 2.3.1.157 | IB49_10420 | -
R01385: UDP-glucuronate 4-epimerase | UDP-glucuronate + 1.30507 prot_AKU26579.1 -> UDP-D-galacturonate | cytosol | 5.1.3.6 | IB49_09140 | -
R01385_REV: UDP-glucuronate 4-epimerase (reversible) | UDP-D-galacturonate + 0.0193347 prot_AKU26579.1 -> UDP-glucuronate | cytosol | 5.1.3.6 | IB49_09140 | -
R01473: UDP-L-arabinose 4-epimerase | UDP-L-arabinose + 43.2892 prot_AKU26568.1 -> UDP-D-xylose | cytosol | 5.1.3.5 | IB49_09080 | -
R01473_REV: UDP-L-arabinose 4-epimerase (reversible) | UDP-D-xylose + 6.22433 prot_AKU26568.1 -> UDP-L-arabinose | cytosol | 5.1.3.5 | IB49_09080 | -
R02059: N-Acetyl-D-glucosamine-6-phosphate amidohydrolase | H2O + N-Acetyl-D-glucosamine 6-phosphate + 2.36574 prot_AKU25623.1 -> Acetate + H+ + D-Glucosamine 6-phosphate | cytosol | 3.5.1.25 | IB49_03170 | -
R08555: (R)-lactate hydro-lyase (adding N-acetyl-D-glucosamine 6-phosphate; N-acetylmuramate 6-phosphate-forming) | (R)-Lactate + N-Acetyl-D-glucosamine 6-phosphate + 0.000691896 prot_AKU25431.1 -> H2O + N-Acetylmuramic acid 6-phosphate | cytosol | 4.2.1.126 | IB49_01795 | -
R08555_REV: (R)-lactate hydro-lyase (adding N-acetyl-D-glucosamine 6-phosphate; N-acetylmuramate 6-phosphate-forming) (reversible) | H2O + N-Acetylmuramic acid 6-phosphate + 8.00011 prot_AKU25431.1 -> (R)-Lactate + N-Acetyl-D-glucosamine 6-phosphate | cytosol | 4.2.1.126 | IB49_01795 | -
R09600: 2,3-diacetamido-2,3-dideoxy-alpha-D-glucuronate 2-epimerase | UDP-2,3-diacetamido-2,3-dideoxy-alpha-D-glucuronate + 0.626312 prot_AKU26404.1 -> UDP-2,3-diacetamido-2,3-dideoxy-alpha-D-mannuronate | cytosol | 5.1.3.23 | IB49_07975 | -
R09600_REV: 2,3-diacetamido-2,3-dideoxy-alpha-D-glucuronate 2-epimerase (reversible) | UDP-2,3-diacetamido-2,3-dideoxy-alpha-D-mannuronate + 7.33481 prot_AKU26404.1 -> UDP-2,3-diacetamido-2,3-dideoxy-alpha-D-glucuronate | cytosol | 5.1.3.23 | IB49_07975 | -

Genes: IB49_10420, IB49_09140, IB49_07975, IB49_07990, IB49_03165, IB49_09080, IB49_03170, IB49_11115, IB49_04020, IB49_08005, IB49_01795, IB49_07995